A KEGG organism pathway
Organism: Streptomyces lunaelactis (Prokaryotes > Bacteria > Actinomycetota > Streptomyces) (part 3 of 3)
Genes are placed on KEGG's reference pathway by orthology. The organism may not use every step.

## Further reactions
Acarbose <=> Acarbose 7IV-phosphate. ATP + Acarbose <=> ADP + Acarbose 7IV-phosphate (R11184, EC 2.7.1.187). Catalysed by acarbose 7IV-phosphotransferase: SLUN_34265.
L-Proline <=> (S)-1-Pyrroline-5-carboxylate. L-Proline + NAD+ <=> (S)-1-Pyrroline-5-carboxylate + NADH + H+ (R01248, EC 1.5.1.2). Catalysed by pyrroline-5-carboxylate reductase: proC (SLUN_22680).
L-Proline <=> (S)-1-Pyrroline-5-carboxylate. L-Proline + NADP+ <=> (S)-1-Pyrroline-5-carboxylate + NADPH + H+ (R01251, EC 1.5.1.2). Catalysed by pyrroline-5-carboxylate reductase: proC.
L-Proline <=> (S)-1-Pyrroline-5-carboxylate. L-Proline + Quinone <=> (S)-1-Pyrroline-5-carboxylate + Hydroquinone (R01253, EC 1.5.5.2). Catalysed by proline dehydrogenase: SLUN_27935.
ATP + Glycerol <=> ADP + sn-Glycerol 3-phosphate (R00847, EC 2.7.1.30). Catalysed by glycerol kinase: glpK (SLUN_04865), glpK (SLUN_06275), glpK (SLUN_07750).
Links sn-Glycerol 3-phosphate and Glycerol. sn-Glycerol 3-phosphate + H2O <=> Glycerol + Orthophosphate (R00841, EC 3.1.3.21). Catalysed by glycerol-1-phosphatase: SLUN_08575.
Links D-Glyceraldehyde and D-Glycerate. D-Glyceraldehyde + NAD+ + H2O <=> D-Glycerate + NADH + H+ (R01752, EC 1.2.1.3). Catalysed by aldehyde dehydrogenase (NAD+): SLUN_08020, SLUN_11530, SLUN_22325, SLUN_24905.
CDP-diacylglycerol <=> Phosphatidylserine. CDP-diacylglycerol + L-Serine <=> CMP + Phosphatidylserine (R01800, EC 2.7.8.8). Catalysed by CDP-diacylglycerol---serine O-phosphatidyltransferase: pssA (SLUN_32545).
Phosphatidylserine <=> Phosphatidylethanolamine. Phosphatidylserine <=> Phosphatidylethanolamine + CO2 (R02055, EC 4.1.1.65). Catalysed by phosphatidylserine decarboxylase: SLUN_32550.
Phosphatidate <=> CDP-diacylglycerol. CTP + Phosphatidate <=> Diphosphate + CDP-diacylglycerol (R01799, EC 2.7.7.41). Catalysed by phosphatidate cytidylyltransferase: SLUN_28620.
Phosphatidate <=> 1-Acyl-sn-glycerol 3-phosphate. Phosphatidate + CoA <=> 1-Acyl-sn-glycerol 3-phosphate + Acyl-CoA (R02241, EC 2.3.1.51). Catalysed by 1-acyl-sn-glycerol-3-phosphate acyltransferase: SLUN_05510, SLUN_07135, SLUN_08395, SLUN_10415.
Phosphatidylcholine <=> 1,2-Diacyl-sn-glycerol. Phosphatidylcholine + H2O <=> 1,2-Diacyl-sn-glycerol + Choline phosphate (R01312, EC 3.1.4.3). Catalysed by phospholipase C: SLUN_03570, SLUN_16780, SLUN_27860.
Links Triacylglycerol and 1,2-Diacyl-sn-glycerol. Triacylglycerol + CoA <=> 1,2-Diacyl-sn-glycerol + Acyl-CoA (R02251, EC 2.3.1.20). Catalysed by wax synthase / diacylglycerol O-acyltransferase: SLUN_34875.
Phosphatidylethanolamine <=> 1,2-Diacyl-sn-glycerol. Phosphatidylethanolamine + H2O <=> 1,2-Diacyl-sn-glycerol + Ethanolamine phosphate (R02052, EC 3.1.4.3). Catalysed by phospholipase C: SLUN_03570, SLUN_16780, SLUN_27860.
ADP <=> ATP. ATP + NDP <=> ADP + Nucleoside triphosphate (R00331, EC 2.7.4.6). Catalysed by nucleoside-diphosphate kinase: SLUN_13260.
L-Ornithine <=> L-Glutamate 5-semialdehyde. L-Ornithine + 2-Oxoglutarate <=> L-Glutamate 5-semialdehyde + L-Glutamate (R00667, EC 2.6.1.13). Catalysed by ornithine--oxo-acid transaminase: rocD (SLUN_24550), SLUN_34200.
L-Glutamate 5-semialdehyde <=> L-Glutamyl 5-phosphate. L-Glutamate 5-semialdehyde + Orthophosphate + NADP+ <=> L-Glutamyl 5-phosphate + NADPH + H+ (R03313, EC 1.2.1.41). Catalysed by glutamate-5-semialdehyde dehydrogenase: SLUN_13105.
N-Acetyl-L-glutamate 5-semialdehyde <=> N-Acetyl-L-glutamate 5-phosphate. N-Acetyl-L-glutamate 5-semialdehyde + Orthophosphate + NADP+ <=> N-Acetyl-L-glutamate 5-phosphate + NADPH + H+ (R03443, EC 1.2.1.38). Catalysed by N-acetyl-gamma-glutamyl-phosphate reductase: SLUN_07210, SLUN_38400.
S-Adenosylmethioninamine + Putrescine <=> Spermidine. S-Adenosylmethioninamine + Putrescine <=> 5'-Methylthioadenosine + Spermidine (R01920, EC 2.5.1.16). Catalysed by spermidine synthase: SLUN_21455.
sn-Glycerol 3-phosphate <=> Glycerone phosphate. sn-Glycerol 3-phosphate + NAD+ <=> Glycerone phosphate + NADH + H+ (R00842, EC 1.1.1.94). Catalysed by glycerol-3-phosphate dehydrogenase (NAD(P)+): SLUN_28215.
sn-Glycerol 3-phosphate <=> Glycerone phosphate. sn-Glycerol 3-phosphate + NADP+ <=> Glycerone phosphate + NADPH + H+ (R00844, EC 1.1.1.94). Catalysed by glycerol-3-phosphate dehydrogenase (NAD(P)+): SLUN_28215.
sn-Glycerol 3-phosphate <=> Glycerone phosphate. sn-Glycerol 3-phosphate + FAD <=> Glycerone phosphate + FADH2 (R00848, EC 1.1.5.3). Catalysed by glycerol-3-phosphate dehydrogenase: SLUN_07755, SLUN_24265, SLUN_37160.
D-Ribulose 5-phosphate <=> D-Xylulose 5-phosphate (R01529, EC 5.1.3.1). Catalysed by ribulose-phosphate 3-epimerase: rpe (SLUN_06620).
2-Polyprenyl-6-methoxy-1,4-benzoquinone <=> 2-Polyprenyl-3-methyl-6-methoxy-1,4-benzoquinone. 2-Polyprenyl-6-methoxy-1,4-benzoquinone + S-Adenosyl-L-methionine <=> 2-Polyprenyl-3-methyl-6-methoxy-1,4-benzoquinone + S-Adenosyl-L-homocysteine (R08774). Catalysed by demethylmenaquinone methyltransferase / 2-methoxy-6-polyprenyl-1,4-benzoquinol methylase: SLUN_23285.
D-Fructose 6-phosphate <=> D-Fructose 1,6-bisphosphate. ATP + D-Fructose 6-phosphate <=> ADP + D-Fructose 1,6-bisphosphate (R00756, EC 2.7.1.11). Catalysed by ATP-dependent phosphofructokinase / diphosphate-dependent phosphofructokinase: SLUN_05495, SLUN_10400, SLUN_27375.
D-Fructose 1,6-bisphosphate <=> Glycerone phosphate + D-Glyceraldehyde 3-phosphate (R01068, EC 4.1.2.13). Catalysed by fructose-bisphosphate aldolase, class II: SLUN_17975, SLUN_21475.
D-Glyceraldehyde 3-phosphate <=> Glycerone phosphate (R01015, EC 5.3.1.1). Catalysed by triosephosphate isomerase (TIM): SLUN_09340.
D-Glyceraldehyde 3-phosphate <=> 3-Phospho-D-glyceroyl phosphate. D-Glyceraldehyde 3-phosphate + Orthophosphate + NAD+ <=> 3-Phospho-D-glyceroyl phosphate + NADH + H+ (R01061, EC 1.2.1.12). Catalysed by glyceraldehyde 3-phosphate dehydrogenase (phosphorylating): gap (SLUN_03250), gap (SLUN_03340), gap (SLUN_09350), gap (SLUN_35535), SLUN_36890.
D-Glyceraldehyde 3-phosphate + D-Fructose 6-phosphate <=> D-Erythrose 4-phosphate + D-Xylulose 5-phosphate. D-Fructose 6-phosphate + D-Glyceraldehyde 3-phosphate <=> D-Erythrose 4-phosphate + D-Xylulose 5-phosphate (R01067, EC 2.2.1.1). Catalysed by transketolase: SLUN_09285.
D-Glyceraldehyde 3-phosphate + Sedoheptulose 7-phosphate <=> D-Xylulose 5-phosphate + D-Ribose 5-phosphate. Sedoheptulose 7-phosphate + D-Glyceraldehyde 3-phosphate <=> D-Ribose 5-phosphate + D-Xylulose 5-phosphate (R01641, EC 2.2.1.1). Catalysed by transketolase: SLUN_09285.
D-Ribose 5-phosphate <=> 5-Phospho-alpha-D-ribose 1-diphosphate. ATP + D-Ribose 5-phosphate <=> AMP + 5-Phospho-alpha-D-ribose 1-diphosphate (R01049, EC 2.7.6.1). Catalysed by ribose-phosphate pyrophosphokinase: SLUN_16115.
D-Ribose 5-phosphate <=> D-Ribulose 5-phosphate (R01056, EC 5.3.1.6). Catalysed by ribose 5-phosphate isomerase B: SLUN_13385.
D-Glyceraldehyde 3-phosphate + Sedoheptulose 7-phosphate <=> D-Erythrose 4-phosphate + D-Fructose 6-phosphate. Sedoheptulose 7-phosphate + D-Glyceraldehyde 3-phosphate <=> D-Erythrose 4-phosphate + D-Fructose 6-phosphate (R08575, EC 2.2.1.2). Catalysed by transaldolase: tal (SLUN_09290).
D-Fructose 6-phosphate <=> D-Fructose 1,6-bisphosphate. D-Fructose 1,6-bisphosphate + H2O <=> D-Fructose 6-phosphate + Orthophosphate (R00762, EC 3.1.3.11). Catalysed by fructose-1,6-bisphosphatase II: glpX (SLUN_25710).
D-Fructose 6-phosphate <=> D-Fructose 1,6-bisphosphate. Diphosphate + D-Fructose 6-phosphate <=> Orthophosphate + D-Fructose 1,6-bisphosphate (R00764, EC 2.7.1.90). Catalysed by ATP-dependent phosphofructokinase / diphosphate-dependent phosphofructokinase: SLUN_05495, SLUN_10400, SLUN_27375.
D-Mannose 1-phosphate <=> NDP-D-mannose (R11429). Catalysed by NDP-mannose synthase: SLUN_34805.
NDP-D-mannose <=> NDP-4-oxo-6-deoxy-D-mannose (R11430). Catalysed by NDP-hexose 4,6-dehydratase: SLUN_34810.
NDP-2-amino-4-oxo-2,6-dideoxy-D-galactose <=> NDP-2-amino-2,6-dideoxy-D-galactose (R11433). Catalysed by NDP-hexose 4-ketoreductase: SLUN_26235, SLUN_34800.
2-Oxoadipate <=> Glutaryl-CoA. 2-Oxoadipate + CoA + NAD+ <=> Glutaryl-CoA + CO2 + NADH + H+ (R01933, EC 1.2.1.-). Catalysed by dihydrolipoyl dehydrogenase: lpdA.
Glutaryl-CoA <=> Crotonoyl-CoA. Glutaryl-CoA + Electron-transferring flavoprotein <=> Crotonoyl-CoA + Reduced electron-transferring flavoprotein + CO2 (R02488, EC 1.3.8.6). Catalysed by glutaryl-CoA dehydrogenase: SLUN_08305.
Indole <=> L-Tryptophan. L-Serine + Indole <=> L-Tryptophan + H2O (R00674, EC 4.2.1.20). Catalysed by tryptophan synthase alpha chain: SLUN_09960; tryptophan synthase beta chain: trpB.
L-Arginine <=> Urea + L-Ornithine. L-Arginine + H2O <=> L-Ornithine + Urea (R00551, EC 3.5.3.1). Catalysed by arginase: SLUN_19215.
Urea <=> Urea-1-carboxylate. ATP + Urea + HCO3- <=> ADP + Orthophosphate + Urea-1-carboxylate (R00774, EC 6.3.4.6). Catalysed by urea/guanidine carboxylase: SLUN_07585.
Urea-1-carboxylate <=> CO2. Urea-1-carboxylate + H2O <=> 2 CO2 + 2 Ammonia (R00005, EC 3.5.1.54). Catalysed by allophanate hydrolase: SLUN_07590.
L-Arginine <=> L-Citrulline. L-Arginine + H2O <=> L-Citrulline + Ammonia (R00552, EC 3.5.3.6). Catalysed by arginine deiminase: SLUN_30190, SLUN_35490.
Agmatine <=> N-Carbamoylputrescine. Agmatine + H2O <=> N-Carbamoylputrescine + Ammonia (R01416, EC 3.5.3.12). Catalysed by agmatine deiminase: SLUN_28005, SLUN_31320.
Propanoyl-CoA <=> (S)-Methylmalonyl-CoA. ATP + Propanoyl-CoA + HCO3- <=> ADP + Orthophosphate + (S)-Methylmalonyl-CoA (R01859, EC 6.4.1.3). Catalysed by acetyl-CoA/propionyl-CoA/long-chain acyl-CoA carboxylase, biotin carboxylase, biotin carboxyl carrier protein: SLUN_24970; propionyl-CoA/long-chain acyl-CoA carboxylase carboxyl transferase subunit: SLUN_24995; acyl-CoA carboxylase epsilon subunit: SLUN_24990.
Prephenate <=> 3-(4-Hydroxyphenyl)pyruvate. Prephenate + NAD+ <=> 3-(4-Hydroxyphenyl)pyruvate + CO2 + NADH + H+ (R01728, EC 1.3.1.12). Catalysed by prephenate dehydrogenase: SLUN_08405, SLUN_21350.
Isocitrate <=> Oxalosuccinate. Isocitrate + NADP+ <=> Oxalosuccinate + NADPH + H+ (R01899, EC 1.1.1.42). Catalysed by isocitrate dehydrogenase: SLUN_05285, SLUN_24490.
Oxalosuccinate <=> 2-Oxoglutarate. Oxalosuccinate <=> 2-Oxoglutarate + CO2 (R00268, EC 1.1.1.42). Catalysed by isocitrate dehydrogenase: SLUN_05285, SLUN_24490.
(S)-Malate <=> Fumarate. (S)-Malate <=> Fumarate + H2O (R01082, EC 4.2.1.2). Catalysed by fumarate hydratase, class I: SLUN_25695; fumarate hydratase, class II: aspA (SLUN_25685).
alpha-D-Glucose 6-phosphate <=> beta-D-Glucose 6-phosphate (R02739, EC 5.3.1.9). Catalysed by glucose-6-phosphate isomerase: SLUN_09320.
beta-D-Glucose 6-phosphate <=> D-Glucono-1,5-lactone 6-phosphate. beta-D-Glucose 6-phosphate + NADP+ <=> D-Glucono-1,5-lactone 6-phosphate + NADPH + H+ (R02736, EC 1.1.1.363, 1.1.1.49). Catalysed by glucose-6-phosphate 1-dehydrogenase: SLUN_09295.
D-Glucono-1,5-lactone 6-phosphate <=> 6-Phospho-D-gluconate. D-Glucono-1,5-lactone 6-phosphate + H2O <=> 6-Phospho-D-gluconate (R02035, EC 3.1.1.31). Catalysed by 6-phosphogluconolactonase: pgl (SLUN_09305).
6-Phospho-D-gluconate <=> D-Ribulose 5-phosphate. 6-Phospho-D-gluconate + NADP+ <=> D-Ribulose 5-phosphate + CO2 + NADPH + H+ (R01528, EC 1.1.1.44). Catalysed by 6-phosphogluconate dehydrogenase: gnd (SLUN_20025), SLUN_34670.
6-Phospho-D-gluconate <=> D-Ribulose 5-phosphate. 6-Phospho-D-gluconate + NAD+ <=> D-Ribulose 5-phosphate + CO2 + NADH + H+ (R10221, EC 1.1.1.343). Catalysed by 6-phosphogluconate dehydrogenase: gnd, SLUN_34670.
beta-D-Glucose 6-phosphate <=> D-Glucono-1,5-lactone 6-phosphate. beta-D-Glucose 6-phosphate + NAD+ <=> D-Glucono-1,5-lactone 6-phosphate + NADH + H+ (R10907, EC 1.1.1.363). Catalysed by glucose-6-phosphate 1-dehydrogenase: SLUN_09295.
alpha-D-Glucose 6-phosphate <=> beta-D-Fructose 6-phosphate (R02740, EC 5.3.1.9). Catalysed by glucose-6-phosphate isomerase: SLUN_09320.
alpha-D-Glucose 6-phosphate <=> D-Fructose 6-phosphate (R13199, EC 5.3.1.9). Catalysed by glucose-6-phosphate isomerase: SLUN_09320.
D-Glucose 6-phosphate <=> D-Glucose. ATP + D-Glucose <=> ADP + D-Glucose 6-phosphate (R00299, EC 2.7.1.2). Catalysed by glucokinase: SLUN_05100, SLUN_10435, SLUN_17960, SLUN_32235.
D-Gluconic acid <=> 6-Phospho-D-gluconate. ATP + D-Gluconic acid <=> ADP + 6-Phospho-D-gluconate (R01737, EC 2.7.1.12). Catalysed by gluconokinase: SLUN_07885.
D-Glucose 6-phosphate <=> D-Fructose 6-phosphate (R00771, EC 5.3.1.9). Catalysed by glucose-6-phosphate isomerase: SLUN_09320.
D-Glucose 6-phosphate <=> 1D-myo-Inositol 3-phosphate (R07324, EC 5.5.1.4). Catalysed by myo-inositol-1-phosphate synthase: SLUN_19915, SLUN_32935.
1D-myo-Inositol 3-phosphate <=> myo-Inositol. 1D-myo-Inositol 3-phosphate + H2O <=> myo-Inositol + Orthophosphate (R01187, EC 3.1.3.25). Catalysed by myo-inositol-1(or 4)-monophosphatase: SLUN_11430, SLUN_27630, SLUN_29705.
myo-Inositol <=> 2,4,6/3,5-Pentahydroxycyclohexanone. myo-Inositol + NAD+ <=> 2,4,6/3,5-Pentahydroxycyclohexanone + NADH + H+ (R01183, EC 1.1.1.18). Catalysed by myo-inositol 2-dehydrogenase / D-chiro-inositol 1-dehydrogenase: SLUN_32205.
Starch <=> D-Glucose 1-phosphate. Starch + Orthophosphate <=> Amylose + D-Glucose 1-phosphate (R02111, EC 2.4.1.1). Catalysed by glycogen phosphorylase: SLUN_27540; 4-alpha-glucanotransferase: malQ (SLUN_13515).
Starch <=> Maltose + Dextrin. Starch <=> Dextrin + Maltose (R02112, EC 3.2.1.1). Catalysed by alpha-amylase: SLUN_10960; maltose alpha-D-glucosyltransferase / alpha-amylase: treS (SLUN_27500).
Maltodextrin <=> Maltose. Maltodextrin + H2O <=> Maltose (R11262, EC 3.2.1.1). Catalysed by alpha-amylase: SLUN_10960; maltose alpha-D-glucosyltransferase / alpha-amylase: treS.
O-Succinyl-L-homoserine <=> Succinate + L-Cystathionine. O-Succinyl-L-homoserine + L-Cysteine <=> L-Cystathionine + Succinate (R03260, EC 2.5.1.48). Catalysed by cystathionine gamma-synthase: SLUN_25180.
Succinate <=> Succinyl-CoA. ATP + Succinate + CoA <=> ADP + Orthophosphate + Succinyl-CoA (R00405, EC 6.2.1.5). Catalysed by succinyl-CoA synthetase alpha subunit: SLUN_24445, SLUN_33005; succinyl-CoA synthetase beta subunit: SLUN_24440, SLUN_33000.
Succinate <=> Fumarate. Quinone + Succinate <=> Hydroquinone + Fumarate (R02164, EC 1.3.5.1). Catalysed by succinate dehydrogenase flavoprotein subunit: SLUN_24670, SLUN_25900; succinate dehydrogenase iron-sulfur subunit: SLUN_24665, SLUN_25895; succinate dehydrogenase cytochrome b subunit: sdhC (SLUN_24680); succinate dehydrogenase membrane anchor subunit: SLUN_24675.
L-Threonine <=> Glycine. L-Threonine <=> Glycine + Acetaldehyde (R00751, EC 4.1.2.48). Catalysed by threonine aldolase: SLUN_05145, SLUN_22155.
L-Threonine <=> 2-Oxobutanoate. L-Threonine <=> 2-Oxobutanoate + Ammonia (R00996, EC 4.3.1.19). Catalysed by threonine dehydratase: SLUN_25205.
dTDP-3-amino-2,3,6-trideoxy-4-keto-D-glucose <=> dTDP-3-amino-2,3,6-trideoxy-C-methyl-D-erythro-hexopyranos-4-ulose. dTDP-3-amino-2,3,6-trideoxy-4-keto-D-glucose + S-Adenosyl-L-methionine <=> dTDP-3-amino-2,3,6-trideoxy-C-methyl-D-erythro-hexopyranos-4-ulose + S-Adenosyl-L-homocysteine (R06627). Catalysed by methylation protein EvaC: SLUN_13830.
Penicillin <=> 6-Aminopenicillanate. Penicillin + H2O <=> Carboxylate + 6-Aminopenicillanate (R02170, EC 3.5.1.11). Catalysed by penicillin G amidase: SLUN_02950, SLUN_16425.
Penicillin <=> Penicilloic acid. Penicillin + H2O <=> Penicilloic acid (R06363, EC 3.5.2.6). Catalysed by beta-lactamase class A: SLUN_35880.
Fe-coproporphyrin III <=> Coproporphyrin III. Fe-coproporphyrin III + 2 H+ <=> Coproporphyrin III + Fe2+ (R11329, EC 4.99.1.9). Catalysed by protoporphyrin/coproporphyrin ferrochelatase: SLUN_29700.
Aminofructose 6-phosphate <=> Iminoerythrose 4-phosphate. Aminofructose 6-phosphate + D-Ribose 5-phosphate <=> Iminoerythrose 4-phosphate + Sedoheptulose 7-phosphate (R06590, EC 2.2.1.1). Catalysed by transketolase: SLUN_09285.
AMP <=> ADP. ATP + AMP <=> 2 ADP (R00127, EC 2.7.4.3). Catalysed by adenylate kinase: SLUN_23955.
IMP <=> 1-(5'-Phosphoribosyl)-5-formamido-4-imidazolecarboxamide. IMP + H2O <=> 1-(5'-Phosphoribosyl)-5-formamido-4-imidazolecarboxamide (R01127, EC 3.5.4.10). Catalysed by phosphoribosylaminoimidazolecarboxamide formyltransferase / IMP cyclohydrolase: purH (SLUN_24470).
IMP <=> Xanthosine 5'-phosphate. IMP + NAD+ + H2O <=> Xanthosine 5'-phosphate + NADH + H+ (R01130, EC 1.1.1.205). Catalysed by IMP dehydrogenase: SLUN_10790, SLUN_24245, SLUN_24250.
Xanthosine 5'-phosphate <=> Xanthine. Xanthosine 5'-phosphate + Diphosphate <=> Xanthine + 5-Phospho-alpha-D-ribose 1-diphosphate (R02142, EC 2.4.2.8). Catalysed by hypoxanthine phosphoribosyltransferase: hpt (SLUN_22390).
Xanthosine 5'-phosphate <=> Xanthosine. Xanthosine 5'-phosphate + H2O <=> Xanthosine + Orthophosphate (R02719, EC 3.1.3.5). Catalysed by 5'-nucleotidase: SLUN_18465; 5'-nucleotidase: SLUN_14590.
Xanthosine <=> Xanthine. Xanthosine + Orthophosphate <=> Xanthine + alpha-D-Ribose 1-phosphate (R02297, EC 2.4.2.1). Catalysed by purine-nucleoside phosphorylase: SLUN_24940.
L-Asparagine <=> L-Aspartate. L-Asparagine + H2O <=> L-Aspartate + Ammonia (R00485, EC 3.5.1.1). Catalysed by L-asparaginase: SLUN_37180.
Sulfate <=> Adenylyl sulfate. ATP + Sulfate <=> Diphosphate + Adenylyl sulfate (R00529, EC 2.7.7.4). Catalysed by sulfate adenylyltransferase subunit 1: SLUN_31135; sulfate adenylyltransferase subunit 2: SLUN_31140.
L-Asparagine <=> L-Aspartate. ATP + L-Aspartate + L-Glutamine + H2O <=> AMP + Diphosphate + L-Asparagine + L-Glutamate (R00578, EC 6.3.5.4). Catalysed by asparagine synthase (glutamine-hydrolysing): asnB (SLUN_21735), asnB (SLUN_33690), asnB (SLUN_34550).
Ethanol <=> Acetaldehyde. Ethanol + NAD+ <=> Acetaldehyde + NADH + H+ (R00754, EC 1.1.1.1). Catalysed by S-(hydroxymethyl)glutathione dehydrogenase / alcohol dehydrogenase: SLUN_08015, SLUN_11390; acetaldehyde dehydrogenase / alcohol dehydrogenase: SLUN_35545; alcohol dehydrogenase, propanol-preferring: SLUN_32745.
5-Phosphoribosylamine <=> 5-Phospho-alpha-D-ribose 1-diphosphate. 5-Phosphoribosylamine + Diphosphate + L-Glutamate <=> L-Glutamine + 5-Phospho-alpha-D-ribose 1-diphosphate + H2O (R01072, EC 2.4.2.14). Catalysed by amidophosphoribosyltransferase: SLUN_18895.
L-Leucine <=> 4-Methyl-2-oxopentanoate. L-Leucine + 2-Oxoglutarate <=> 4-Methyl-2-oxopentanoate + L-Glutamate (R01090, EC 2.6.1.42). Catalysed by branched-chain amino acid aminotransferase: SLUN_07010, SLUN_27985.
Butanoyl-CoA <=> Crotonoyl-CoA. Butanoyl-CoA + FAD <=> FADH2 + Crotonoyl-CoA (R01175, EC 1.3.3.6, 1.3.8.7). Catalysed by acyl-CoA oxidase: SLUN_38645; acyl-CoA dehydrogenase: SLUN_07940, SLUN_35985.
alpha-D-Glucose <=> beta-D-Glucose (R01602, EC 5.1.3.3). Catalysed by aldose 1-epimerase: SLUN_21465, SLUN_31480.
beta-D-Glucose <=> beta-D-Glucose 6-phosphate. ATP + beta-D-Glucose <=> ADP + beta-D-Glucose 6-phosphate (R01600, EC 2.7.1.2). Catalysed by glucokinase: SLUN_05100, SLUN_10435, SLUN_17960, SLUN_32235.
beta-D-Glucose <=> beta-D-Glucose 6-phosphate. Polyphosphate + beta-D-Glucose <=> Polyphosphate + beta-D-Glucose 6-phosphate (R02187, EC 2.7.1.63). Catalysed by polyphosphate glucokinase: SLUN_25740.
Apo-[acyl-carrier protein] <=> Acyl-carrier protein. CoA + Apo-[acyl-carrier protein] <=> Adenosine 3',5'-bisphosphate + Acyl-carrier protein (R01625, EC 2.7.8.7). Catalysed by holo-[acyl-carrier protein] synthase: SLUN_24105; enterobactin synthetase component D / holo-[acyl-carrier protein] synthase: SLUN_31585.
alpha-D-Glucose <=> alpha-D-Glucose 6-phosphate. ATP + alpha-D-Glucose <=> ADP + alpha-D-Glucose 6-phosphate (R01786, EC 2.7.1.2). Catalysed by glucokinase: SLUN_05100, SLUN_10435, SLUN_17960, SLUN_32235.
(S)-3-Hydroxybutanoyl-CoA <=> Acetoacetyl-CoA. (S)-3-Hydroxybutanoyl-CoA + NAD+ <=> Acetoacetyl-CoA + NADH + H+ (R01975, EC 1.1.1.35). Catalysed by 3-hydroxyacyl-CoA dehydrogenase / enoyl-CoA hydratase / 3-hydroxybutyryl-CoA epimerase: SLUN_33975.
alpha-D-Glucose <=> alpha-D-Glucose 6-phosphate. Polyphosphate + alpha-D-Glucose <=> Polyphosphate + alpha-D-Glucose 6-phosphate (R02189, EC 2.7.1.63). Catalysed by polyphosphate glucokinase: SLUN_25740.
N-Acetylornithine <=> N-Acetyl-L-glutamate 5-semialdehyde. N-Acetylornithine + 2-Oxoglutarate <=> N-Acetyl-L-glutamate 5-semialdehyde + L-Glutamate (R02283, EC 2.6.1.11). Catalysed by acetylornithine/N-succinyldiaminopimelate aminotransferase: SLUN_07195, SLUN_38405.
Prunasin <=> Mandelonitrile. Prunasin + H2O <=> Mandelonitrile + D-Glucose (R02558, EC 3.2.1.21). Catalysed by beta-glucosidase: SLUN_12120, SLUN_28030; beta-glucosidase: SLUN_14345, SLUN_31020, SLUN_34010, SLUN_34735.
Long-chain alcohol <=> Wax ester. Long-chain acyl-CoA + Long-chain alcohol <=> CoA + Wax ester (R13459, EC 2.3.1.75). Catalysed by wax synthase / diacylglycerol O-acyltransferase: SLUN_34875.
Prunasin <=> Amygdalin. Prunasin + D-Glucose <=> Amygdalin + H2O (R02985, EC 3.2.1.21). Catalysed by beta-glucosidase: SLUN_12120, SLUN_28030; beta-glucosidase: SLUN_14345, SLUN_31020, SLUN_34010, SLUN_34735.
(S)-3-Hydroxybutanoyl-CoA <=> Crotonoyl-CoA. (S)-3-Hydroxybutanoyl-CoA <=> Crotonoyl-CoA + H2O (R03026, EC 4.2.1.17). Catalysed by enoyl-CoA hydratase: SLUN_27680; 3-hydroxyacyl-CoA dehydrogenase / enoyl-CoA hydratase / 3-hydroxybutyryl-CoA epimerase: SLUN_33975.
(S)-2-Methylbutanoyl-CoA <=> 2-Methylbut-2-enoyl-CoA. (S)-2-Methylbutanoyl-CoA + Acceptor <=> 2-Methylbut-2-enoyl-CoA + Reduced acceptor (R03172, EC 1.3.8.5, 1.3.8.7). Catalysed by acyl-CoA dehydrogenase: SLUN_07940, SLUN_35985; short-chain 2-methylacyl-CoA dehydrogenase: SLUN_14235.
Links (S)-2-Methylbutanoyl-CoA and CoA. (S)-2-Methylbutanoyl-CoA + Enzyme N6-(dihydrolipoyl)lysine <=> CoA + [Dihydrolipoyllysine-residue (2-methylpropanoyl)transferase] S-(2-methylbutanoyl)dihydrolipoyllysine (R03174, EC 2.3.1.168). Catalysed by 2-oxoisovalerate dehydrogenase E2 component (dihydrolipoyl transacylase): SLUN_20290, SLUN_20365.
5-Phosphoribosylamine <=> 5'-Phosphoribosylglycinamide. ATP + 5-Phosphoribosylamine + Glycine <=> ADP + Orthophosphate + 5'-Phosphoribosylglycinamide (R04144, EC 6.3.4.13). Catalysed by phosphoribosylamine---glycine ligase: SLUN_18980.
5'-Phosphoribosylglycinamide <=> 5'-Phosphoribosyl-N-formylglycinamide. 10-Formyltetrahydrofolate + 5'-Phosphoribosylglycinamide <=> Tetrahydrofolate + 5'-Phosphoribosyl-N-formylglycinamide (R04325, EC 2.1.2.2). Catalysed by phosphoribosylglycinamide formyltransferase 1: SLUN_24465.
5'-Phosphoribosyl-N-formylglycinamide <=> 2-(Formamido)-N1-(5'-phosphoribosyl)acetamidine. ATP + 5'-Phosphoribosyl-N-formylglycinamide + L-Glutamine + H2O <=> ADP + Orthophosphate + 2-(Formamido)-N1-(5'-phosphoribosyl)acetamidine + L-Glutamate (R04463, EC 6.3.5.3). Catalysed by phosphoribosylformylglycinamidine synthase subunit PurS: SLUN_18920; phosphoribosylformylglycinamidine synthase subunit PurQ / glutaminase: SLUN_18915; phosphoribosylformylglycinamidine synthase subunit PurL: SLUN_18910.
2-(Formamido)-N1-(5'-phosphoribosyl)acetamidine <=> Aminoimidazole ribotide. ATP + 2-(Formamido)-N1-(5'-phosphoribosyl)acetamidine <=> ADP + Orthophosphate + Aminoimidazole ribotide (R04208, EC 6.3.3.1). Catalysed by phosphoribosylformylglycinamidine cyclo-ligase: SLUN_18890.
Aminoimidazole ribotide <=> 5-Carboxyamino-1-(5-phospho-D-ribosyl)imidazole. ATP + Aminoimidazole ribotide + HCO3- <=> ADP + Orthophosphate + 5-Carboxyamino-1-(5-phospho-D-ribosyl)imidazole (R07404, EC 6.3.4.18). Catalysed by 5-(carboxyamino)imidazole ribonucleotide synthase: SLUN_15625.
5-Carboxyamino-1-(5-phospho-D-ribosyl)imidazole <=> 1-(5-Phospho-D-ribosyl)-5-amino-4-imidazolecarboxylate (R07405, EC 5.4.99.18). Catalysed by 5-(carboxyamino)imidazole ribonucleotide mutase: purE (SLUN_15620).
1-(5-Phospho-D-ribosyl)-5-amino-4-imidazolecarboxylate <=> 1-(5'-Phosphoribosyl)-5-amino-4-(N-succinocarboxamide)-imidazole. ATP + 1-(5-Phospho-D-ribosyl)-5-amino-4-imidazolecarboxylate + L-Aspartate <=> ADP + Orthophosphate + 1-(5'-Phosphoribosyl)-5-amino-4-(N-succinocarboxamide)-imidazole (R04591, EC 6.3.2.6). Catalysed by phosphoribosylaminoimidazole-succinocarboxamide synthase: SLUN_18965.
1-(5'-Phosphoribosyl)-5-amino-4-(N-succinocarboxamide)-imidazole <=> 1-(5'-Phosphoribosyl)-5-amino-4-imidazolecarboxamide. 1-(5'-Phosphoribosyl)-5-amino-4-(N-succinocarboxamide)-imidazole <=> Fumarate + 1-(5'-Phosphoribosyl)-5-amino-4-imidazolecarboxamide (R04559, EC 4.3.2.2). Catalysed by adenylosuccinate lyase: SLUN_05690.
1-(5'-Phosphoribosyl)-5-amino-4-imidazolecarboxamide <=> 1-(5'-Phosphoribosyl)-5-formamido-4-imidazolecarboxamide. 10-Formyltetrahydrofolate + 1-(5'-Phosphoribosyl)-5-amino-4-imidazolecarboxamide <=> Tetrahydrofolate + 1-(5'-Phosphoribosyl)-5-formamido-4-imidazolecarboxamide (R04560, EC 2.1.2.3). Catalysed by phosphoribosylaminoimidazolecarboxamide formyltransferase / IMP cyclohydrolase: purH.
(2S,3S)-3-Hydroxy-2-methylbutanoyl-CoA <=> 2-Methylacetoacetyl-CoA. (2S,3S)-3-Hydroxy-2-methylbutanoyl-CoA + NAD+ <=> 2-Methylacetoacetyl-CoA + NADH + H+ (R04203, EC 1.1.1.35). Catalysed by 3-hydroxyacyl-CoA dehydrogenase / enoyl-CoA hydratase / 3-hydroxybutyryl-CoA epimerase: SLUN_33975.
(2S,3S)-3-Hydroxy-2-methylbutanoyl-CoA <=> 2-Methylbut-2-enoyl-CoA. (2S,3S)-3-Hydroxy-2-methylbutanoyl-CoA <=> 2-Methylbut-2-enoyl-CoA + H2O (R04204, EC 4.2.1.17). Catalysed by enoyl-CoA hydratase: SLUN_27680; 3-hydroxyacyl-CoA dehydrogenase / enoyl-CoA hydratase / 3-hydroxybutyryl-CoA epimerase: SLUN_33975.
2-Octaprenyl-6-methoxy-1,4-benzoquinone <=> 2-Octaprenyl-3-methyl-6-methoxy-1,4-benzoquinone. 2-Octaprenyl-6-methoxy-1,4-benzoquinone + S-Adenosyl-L-methionine <=> 2-Octaprenyl-3-methyl-6-methoxy-1,4-benzoquinone + S-Adenosyl-L-homocysteine (R04990). Catalysed by demethylmenaquinone methyltransferase / 2-methoxy-6-polyprenyl-1,4-benzoquinol methylase: SLUN_23285.
Diplopterol <=> Squalene. Squalene + H2O <=> Diplopterol (R07323, EC 4.2.1.129). Catalysed by squalene-hopene/tetraprenyl-beta-curcumene cyclase: shc (SLUN_34175).
Butanoyl-CoA <=> Crotonoyl-CoA. Butanoyl-CoA + NADP+ <=> Crotonoyl-CoA + NADPH + H+ (R09738, EC 1.3.1.86). Catalysed by crotonyl-CoA reductase: ccrA (SLUN_32575).
dTDP-6-deoxy-beta-L-talose <=> dTDP-L-rhamnose (R10279, EC 5.1.3.25). Catalysed by dTDP-L-rhamnose 4-epimerase: SLUN_33805.
Very-long-chain acyl-CoA <=> Very-long-chain alpha-carboxyacyl-CoA. ATP + Very-long-chain acyl-CoA + HCO3- <=> ADP + Orthophosphate + Very-long-chain alpha-carboxyacyl-CoA (R13256, EC 6.4.1.-). Catalysed by acetyl-CoA/propionyl-CoA/long-chain acyl-CoA carboxylase, biotin carboxylase, biotin carboxyl carrier protein: SLUN_24970; propionyl-CoA/long-chain acyl-CoA carboxylase carboxyl transferase subunit: SLUN_24995; acyl-CoA carboxylase epsilon subunit: SLUN_24990.
Bilirubin <=> Biliverdin. Bilirubin + Oxidised coenzyme F420-(gamma-Glu)n <=> Biliverdin + Reduced coenzyme F420-(gamma-Glu)n (R12481, EC 1.3.98.-). Catalysed by F420H(2)-dependent biliverdin reductase: SLUN_21325.
Links Very-long-chain acyl-[acyl-carrier protein] and Very-long-chain trans-2-enoyl-[acyl-carrier protein]. Very-long-chain acyl-[acyl-carrier protein] + NAD+ <=> Very-long-chain trans-2-enoyl-[acyl-carrier protein] + NADH + H+ (R13265, EC 1.3.1.118). Catalysed by meromycolic acid enoyl-[acyl-carrier protein] reductase: SLUN_08725.
UDP-glucose <=> D-Glucose 1-phosphate. UTP + D-Glucose 1-phosphate <=> Diphosphate + UDP-glucose (R00289, EC 2.7.7.9). Catalysed by UTP--glucose-1-phosphate uridylyltransferase: galU (SLUN_16415).
D-Fructose <=> D-Fructose 6-phosphate. ATP + D-Fructose <=> ADP + D-Fructose 6-phosphate (R00760, EC 2.7.1.4). Catalysed by fructokinase: SLUN_09390, SLUN_34700.
Sucrose <=> D-Fructose. Sucrose + H2O <=> D-Fructose + D-Glucose (R00801, EC 3.2.1.20). Catalysed by alpha-glucosidase: SLUN_04320, SLUN_06155, SLUN_06205, SLUN_10995, SLUN_11015, SLUN_29530.
UDP-glucose <=> alpha,alpha'-Trehalose 6-phosphate. UDP-glucose + alpha-D-Glucose 6-phosphate <=> UDP + alpha,alpha'-Trehalose 6-phosphate (R02737, EC 2.4.1.15). Catalysed by trehalose 6-phosphate synthase: SLUN_17935.
alpha,alpha'-Trehalose 6-phosphate <=> alpha,alpha-Trehalose. alpha,alpha'-Trehalose 6-phosphate + H2O <=> alpha,alpha-Trehalose + Orthophosphate (R02778, EC 3.1.3.12). Catalysed by trehalose 6-phosphate phosphatase: otsB (SLUN_17940).
(S)-3-Methyl-2-oxopentanoic acid + Enzyme N6-(lipoyl)lysine <=> [Dihydrolipoyllysine-residue (2-methylpropanoyl)transferase] S-(2-methylbutanoyl)dihydrolipoyllysine + CO2 (R04225, EC 1.2.4.4). Catalysed by 2-oxoisovalerate dehydrogenase E1 component subunit alpha: pdhA (SLUN_20280), pdhA (SLUN_20355); 2-oxoisovalerate dehydrogenase E1 component subunit beta: SLUN_20285, SLUN_20360.
Prephytoene diphosphate <=> all-trans-Phytoene + Diphosphate (R07270, EC 2.5.1.32). Catalysed by 15-cis-phytoene synthase: hpnD.
Enzyme N6-(dihydrolipoyl)lysine + NAD+ <=> Enzyme N6-(lipoyl)lysine + NADH + H+ (R07618, EC 1.8.1.4). Catalysed by dihydrolipoyl dehydrogenase: lpdA.
Long-chain acyl-[acyl-carrier protein] + NAD+ <=> Long-chain trans-2-enoyl-[acyl-carrier protein] + NADH + H+ (R13261, EC 1.3.1.118). Catalysed by meromycolic acid enoyl-[acyl-carrier protein] reductase: SLUN_08725.

## Other genes on the map
SLUN_05265: nitric oxide synthase oxygenase [K00491; EC 1.14.14.47]
SLUN_03300: pyruvate, phosphate dikinase [K01006; EC 2.7.9.1]
SLUN_12645: pyruvate, phosphate dikinase [K01006; EC 2.7.9.1]
SLUN_35295: pyruvate, phosphate dikinase [K01006; EC 2.7.9.1]
SLUN_38425: L-lysine 6-monooxygenase [K10531; EC 1.14.13.195, 1.14.13.196]
SLUN_21725: pyoverdine biosynthesis protein PvcA [K22952; EC 4.1.99.24]

The pathway described above: Biosynthesis of secondary metabolites - Streptomyces lunaelactis
KEGG pathway slk01110

## Modules complete in this genome
Valine/isoleucine biosynthesis, pyruvate => valine / 2-oxobutanoate => isoleucine (M00019)
C10-C20 isoprenoid biosynthesis, bacteria (M00364)
C10-C20 isoprenoid biosynthesis, archaea (M00365)
Histidine biosynthesis, PRPP => histidine (M00026)
Glyoxylate cycle (M00012)
Pantothenate biosynthesis, valine/L-aspartate => pantothenate (M00119)
Threonine biosynthesis, aspartate => homoserine => threonine (M00018)
Heme biosynthesis, plants and bacteria, glutamate => heme (M00121)
C5 isoprenoid biosynthesis, non-mevalonate pathway (M00096)
Type II polyketide backbone biosynthesis, acyl-CoA + malonyl-CoA => polyketide (M00778)
Leucine biosynthesis, 2-oxoisovalerate => 2-oxoisocaproate (M00432)
Siroheme biosynthesis, glutamyl-tRNA => siroheme (M00846)
dTDP-L-Rha biosynthesis, Glc-1P => dTDP-L-Rha (M00793)
Grixazone biosynthesis, aspartate 4-semialdehyde => grixazone B (M00905)
Deferoxamine biosynthesis, lysine => deferoxamine E/B (M01053)
Ornithine-ammonia cycle (M00978)

## Related pathways
Glycolysis / Gluconeogenesis; Citrate cycle (TCA cycle); Pentose phosphate pathway; Ascorbate and aldarate metabolism; Ubiquinone and other terpenoid-quinone biosynthesis; Arginine biosynthesis; Purine metabolism; Alanine, aspartate and glutamate metabolism; Tetracycline biosynthesis; Glycine, serine and threonine metabolism; Monobactam biosynthesis; Cysteine and methionine metabolism; Valine, leucine and isoleucine degradation; Valine, leucine and isoleucine biosynthesis; Lysine biosynthesis; Penicillin and cephalosporin biosynthesis; Carbapenem biosynthesis; Histidine metabolism; Tryptophan metabolism; Phenylalanine, tyrosine and tryptophan biosynthesis; Novobiocin biosynthesis; Phenazine biosynthesis; Cyanoamino acid metabolism; Starch and sucrose metabolism; Streptomycin biosynthesis; Polyketide sugar unit biosynthesis; Acarbose and validamycin biosynthesis; Glycerophospholipid metabolism; alpha-Linolenic acid metabolism; Glyoxylate and dicarboxylate metabolism; Butanoate metabolism; Riboflavin metabolism; Pantothenate and CoA biosynthesis; Porphyrin metabolism; Terpenoid backbone biosynthesis; Carotenoid biosynthesis; Sesquiterpenoid and triterpenoid biosynthesis; Biosynthesis of various other secondary metabolites; Biosynthesis of various antibiotics; Biosynthesis of various plant secondary metabolites; Biosynthesis of vancomycin group antibiotics; Biosynthesis of type II polyketide backbone; Biosynthesis of type II polyketide products; Biosynthesis of enediyne antibiotics
